EMBL GEMs Dorea longicatena DSM 13814: Histidine metabolism
Organism: Dorea longicatena DSM 13814
9 reactions and 11 genes.
The model file names no subsystems; reactions are grouped by the subsystem or pathway that their identifiers have in BiGG, VMH, KEGG or MetaCyc, so a group may be only a fragment of its pathway.

- 1-(5-Phosphoribosyl)-5-[(5-phosphoribosylamino)methylideneamino]imidazole-4-carboxamide ⇌ 5-[(5-phospho-1-deoxyribulos-1-ylamino)methylideneamino]-1-(5-phosphoribosyl)imidazole-4-carboxamide in the cytosol. 1-(5-phosphoribosyl)-5-[(5-phosphoribosylamino)methylideneamino)imidazole-4-carboxamide isomerase (EC 5.3.1.16), encoded by hisA.
- L-Glutamine + 5-[(5-phospho-1-deoxyribulos-1-ylamino)methylideneamino]-1-(5-phosphoribosyl)imidazole-4-carboxamide → 5-Amino-1-(5-Phospho-D-ribosyl)imidazole-4-carboxamide + D-erythro-1-(Imidazol-4-yl)glycerol 3-phosphate + L-Glutamate + H+ in the cytosol. Imidazole-glycerol-3-phosphate synthase (EC 4.1.3.-), encoded by hisH or hisF or (hisH and hisF).
- D-erythro-1-(Imidazol-4-yl)glycerol 3-phosphate → H2O + 3-(Imidazol-4-yl)-2-oxopropyl phosphate in the cytosol. Imidazoleglycerol-phosphate dehydratase (EC 4.2.1.19), encoded by hisB.
- L-Glutamate + 3-(Imidazol-4-yl)-2-oxopropyl phosphate → 2-Oxoglutarate + L-Histidinol phosphate in the cytosol. Histidinol-phosphate transaminase (EC 2.6.1.9), encoded by hisC.
- H2O + L-Histidinol phosphate → L-Histidinol + Phosphate in the cytosol. Histidinol-phosphatase (EC 3.1.3.15), encoded by hisB or NQ508_RS07795.
- H2O + L-Histidinol + 2 NAD+ → 3 H+ + L-Histidine + 2 NADH in the cytosol. Histidinol dehydrogenase (EC 1.1.1.23), encoded by hisD.
- ATP + Alpha-D-Ribose 5-phosphate ⇌ AMP + H+ + 5-Phospho-alpha-D-ribose 1-diphosphate in the cytosol. Phosphoribosylpyrophosphate synthetase (EC 2.7.6.1), encoded by NQ508_RS06290 or NQ508_RS00350.
- ATP + 5-Phospho-alpha-D-ribose 1-diphosphate → Diphosphate + 1-(5-Phosphoribosyl)-ATP in the cytosol. ATP phosphoribosyltransferase (EC 2.4.2.17), encoded by hisG.
- H2O + 1-(5-Phosphoribosyl)-ATP → H+ + Diphosphate + 1-(5-Phosphoribosyl)-AMP in the cytosol. Phosphoribosyl-ATP pyrophosphatase (EC 3.6.1.31), encoded by hisIE.